NAD phosphorylation and transhydrogenation in an organism or community that the file does not name
Subsystem of filtered-Reactions.tbl (DriesClose/Validation-PaRMMoSaHN), a genome-scale metabolic model of an organism or community that the file does not name. It holds 6 reactions and 1 gene.

1. ATP:NAD+ 2'-phosphotransferase, EC 2.7.1.23
   ATP + NAD -> H+ + ADP + NADP  (cytosol)
   Genes: EGBHEG_22080

2. NAD kinase (GTP), EC 2.7.1.23
   NAD + GTP -> H+ + NADP + GDP  (cytosol)
   Genes: EGBHEG_22080

3. NAD kinase (dATP), EC 2.7.1.23
   NAD + dATP -> H+ + NADP + dADP  (cytosol)
   Genes: EGBHEG_22080

4. NAD kinase (dGTP), EC 2.7.1.23
   NAD + dGTP -> H+ + NADP + dGDP  (cytosol)
   Genes: EGBHEG_22080

5. NAD kinase (dCTP), EC 2.7.1.23
   NAD + dCTP -> H+ + NADP + dCDP  (cytosol)
   Genes: EGBHEG_22080

6. NAD kinase (dTTP), EC 2.7.1.23
   NAD + TTP -> H+ + NADP + dTDP  (cytosol)
   Genes: EGBHEG_22080